# Metabolic pathways - Neisseria wadsworthii (part 5 of 6)
KEGG pathway nwd01100
Organism: Neisseria wadsworthii (Prokaryotes > Bacteria > Betaproteobacteria > Neisseria)
Genes are placed on KEGG's reference pathway by orthology. The organism may not use every step.

## Further reactions
  (2R)-3-Sulfolactate <=> 3-Sulfopyruvate. (2R)-3-Sulfolactate + NAD+ <=> 3-Sulfopyruvate + NADH + H+ (R07136, EC 1.1.1.37). Catalysed by malate dehydrogenase: H3L96_10790.
  Reduced FMN <=> FMN. Reduced FMN + NAD+ <=> FMN + NADH + H+ (R05705, EC 1.5.1.36, 1.5.1.39). Catalysed by flavin reductase (NADH): hpaC (H3L96_01830); FMN reductase [NAD(P)H]: H3L96_09525.
  Acetoacetate <=> (R)-3-Hydroxybutanoate. (R)-3-Hydroxybutanoate + NAD+ <=> Acetoacetate + NADH + H+ (R01361, EC 1.1.1.30). Catalysed by 3-hydroxybutyrate dehydrogenase: H3L96_09635.
  L-Serine <=> Pyruvate. L-Serine <=> Pyruvate + Ammonia (R00220, EC 4.3.1.19). Catalysed by threonine dehydratase: ilvA.
  3-Aminopropanal <=> beta-Alanine. 3-Aminopropanal + NAD+ + H2O <=> beta-Alanine + NADH + H+ (R00904, EC 1.2.1.3). Catalysed by aldehyde dehydrogenase (NAD+): H3L96_06235.
  8-Amino-7-(carboxyamino)nonanoate <=> Dethiobiotin. 8-Amino-7-(carboxyamino)nonanoate + ATP <=> Dethiobiotin + ADP + Orthophosphate (R12934, EC 6.3.3.3). Catalysed by dethiobiotin synthetase: bioD.
  CDP-4-dehydro-6-deoxy-D-glucose <=> CDP-4-dehydro-3,6-dideoxy-D-glucose. CDP-4-dehydro-3,6-dideoxy-D-glucose + NAD+ + H2O <=> CDP-4-dehydro-6-deoxy-D-glucose + NADH + H+ (R03391, EC 1.17.1.1). Catalysed by CDP-4-dehydro-6-deoxyglucose reductase, E3: H3L96_11605.
  CDP-4-dehydro-6-deoxy-D-glucose <=> CDP-4-dehydro-3,6-dideoxy-D-glucose. CDP-4-dehydro-3,6-dideoxy-D-glucose + NADP+ + H2O <=> CDP-4-dehydro-6-deoxy-D-glucose + NADPH + H+ (R03392, EC 1.17.1.1). Catalysed by CDP-4-dehydro-6-deoxyglucose reductase, E3: H3L96_11605.
  1D-myo-Inositol 3-phosphate <=> myo-Inositol. 1D-myo-Inositol 3-phosphate + H2O <=> myo-Inositol + Orthophosphate (R01187, EC 3.1.3.25). Catalysed by myo-inositol-1(or 4)-monophosphatase: H3L96_00885, H3L96_02055.
  N4-Acetylaminobutanal <=> 4-Acetamidobutanoate. N4-Acetylaminobutanal + NAD+ + H2O <=> 4-Acetamidobutanoate + NADH + H+ (R05050, EC 1.2.1.3). Catalysed by aldehyde dehydrogenase (NAD+): H3L96_06235.
  gamma-Glutamyl-gamma-aminobutyraldehyde <=> 4-(L-gamma-Glutamylamino)butanoate. gamma-Glutamyl-gamma-aminobutyraldehyde + NAD+ + H2O <=> 4-(L-gamma-Glutamylamino)butanoate + NADH + H+ (R07417, EC 1.2.1.99). Catalysed by 4-(gamma-glutamylamino)butanal dehydrogenase: H3L96_05215.
  gamma-Glutamyl-gamma-aminobutyraldehyde <=> 4-(L-gamma-Glutamylamino)butanoate. gamma-Glutamyl-gamma-aminobutyraldehyde + NADP+ + H2O <=> 4-(L-gamma-Glutamylamino)butanoate + NADPH + H+ (R07418, EC 1.2.1.99). Catalysed by 4-(gamma-glutamylamino)butanal dehydrogenase: H3L96_05215.
  (S)-Malate <=> Pyruvate + CO2. (S)-Malate + NADP+ <=> Pyruvate + CO2 + NADPH + H+ (R00216, EC 1.1.1.40). Catalysed by malate dehydrogenase (oxaloacetate-decarboxylating)(NADP+): H3L96_06080.
  UDP-alpha-D-galactose <=> UDP-glucose. UDP-glucose <=> UDP-alpha-D-galactose (R00291, EC 5.1.3.2). Catalysed by UDP-glucose 4-epimerase: galE (H3L96_02810).
  1-Acyl-sn-glycerol 3-phosphate <=> Phosphatidate. Phosphatidate + CoA <=> 1-Acyl-sn-glycerol 3-phosphate + Acyl-CoA (R02241, EC 2.3.1.51). Catalysed by 1-acyl-sn-glycerol-3-phosphate acyltransferase: H3L96_05460, H3L96_05800.
  (S)-1-Pyrroline-5-carboxylate <=> L-Proline. L-Proline + NAD+ <=> (S)-1-Pyrroline-5-carboxylate + NADH + H+ (R01248, EC 1.5.1.2). Catalysed by pyrroline-5-carboxylate reductase: H3L96_02960.
  Succinate semialdehyde <=> Succinate. Succinate semialdehyde + NAD+ + H2O <=> Succinate + NADH + H+ (R00713, EC 1.2.1.16, 1.2.1.24). Catalysed by succinate-semialdehyde dehydrogenase / glutarate-semialdehyde dehydrogenase: H3L96_00695; succinate-semialdehyde dehydrogenase: H3L96_07740.
  Succinate semialdehyde <=> Succinate. Succinate semialdehyde + NADP+ + H2O <=> Succinate + NADPH + H+ (R00714, EC 1.2.1.16, 1.2.1.79). Catalysed by succinate-semialdehyde dehydrogenase / glutarate-semialdehyde dehydrogenase: H3L96_00695; succinate-semialdehyde dehydrogenase: H3L96_07740.
  Prephenate <=> L-Arogenate. Oxaloacetate + L-Arogenate <=> L-Aspartate + Prephenate (R01731, EC 2.6.1.57). Catalysed by aromatic-amino-acid transaminase: H3L96_11350.
  L-Ornithine <=> D-Ornithine (R00672, EC 5.1.1.10). Catalysed by amino-acid racemase: H3L96_05730.
  L-Arogenate <=> L-Phenylalanine. L-Arogenate <=> L-Phenylalanine + H2O + CO2 (R00691, EC 4.2.1.51). Catalysed by chorismate mutase / prephenate dehydratase: pheA.
  D-Glucose 1-phosphate <=> D-Glucose 6-phosphate (R08639, EC 5.4.2.2). Catalysed by phosphomannomutase / phosphoglucomutase: H3L96_00175.
  Thiosulfate <=> Tetrathionate. 2 Thiosulfate + 2 Ferricytochrome c <=> Tetrathionate + 2 Ferrocytochrome c (R00029, EC 1.8.2.2). Catalysed by thiosulfate dehydrogenase: H3L96_01800.
  Hexadecanoic acid <=> Palmitoyl-CoA. ATP + Hexadecanoic acid + CoA <=> AMP + Palmitoyl-CoA + Diphosphate (R01280, EC 6.2.1.3). Catalysed by long-chain-fatty-acid---CoA ligase: H3L96_08215.
  Ubiquinone + NADH + H+ => Ubiquinol + NAD+. Ubiquinone + NADH + H+ + 4 H+ <=> Ubiquinol + NAD+ + 4 H+ (R11945, EC 7.1.1.2). Catalysed by NADH-quinone oxidoreductase subunit E: nuoE (H3L96_04905); NADH-quinone oxidoreductase subunit F: nuoF (H3L96_04920); NADH-quinone oxidoreductase subunit G: H3L96_04930; NADH-quinone oxidoreductase subunit H: nuoH (H3L96_04935); NADH-quinone oxidoreductase subunit I: nuoI (H3L96_04940); NADH-quinone oxidoreductase subunit J: H3L96_04945; NADH-quinone oxidoreductase subunit K: nuoK (H3L96_04950); NADH-quinone oxidoreductase subunit L: nuoL (H3L96_04955); NADH-quinone oxidoreductase subunit M: H3L96_04960; NADH-quinone oxidoreductase subunit N: nuoN (H3L96_04965).
  D-Ribose 5-phosphate <=> 5-Phospho-alpha-D-ribose 1-diphosphate. ATP + D-Ribose 5-phosphate <=> AMP + 5-Phospho-alpha-D-ribose 1-diphosphate (R01049, EC 2.7.6.1). Catalysed by ribose-phosphate pyrophosphokinase: H3L96_00920.
  2-Oxoadipate <=> Glutaryl-CoA. 2-Oxoadipate + CoA + NAD+ <=> Glutaryl-CoA + CO2 + NADH + H+ (R01933, EC 1.2.1.-). Catalysed by dihydrolipoyl dehydrogenase: H3L96_05790, lpdA; 2-oxoglutarate dehydrogenase E2 component (dihydrolipoamide succinyltransferase): odhB.
  Malonyl-[acyl-carrier protein] + Hexadecanoyl-[acp] <=> 3-Oxostearoyl-[acp]. Hexadecanoyl-[acp] + Malonyl-[acyl-carrier protein] <=> 3-Oxostearoyl-[acp] + Acyl-carrier protein + CO2 (R07762, EC 2.3.1.179, 2.3.1.41). Catalysed by 3-oxoacyl-[acyl-carrier-protein] synthase I: fabB, H3L96_11060, H3L96_11095; 3-oxoacyl-[acyl-carrier-protein] synthase II: fabF, H3L96_11220.
  3-Oxostearoyl-[acp] <=> (3R)-3-Hydroxyoctadecanoyl-[acyl-carrier protein]. 3-Oxostearoyl-[acp] + NADPH + H+ <=> (3R)-3-Hydroxyoctadecanoyl-[acyl-carrier protein] + NADP+ (R07763, EC 1.1.1.100). Catalysed by 3-oxoacyl-[acyl-carrier protein] reductase: fabG.
  (3R)-3-Hydroxyoctadecanoyl-[acyl-carrier protein] <=> (2E)-Octadecenoyl-[acp]. (3R)-3-Hydroxyoctadecanoyl-[acyl-carrier protein] <=> (2E)-Octadecenoyl-[acp] + H2O (R07764, EC 2.3.1.-, 4.2.1.-). Catalysed by 3-hydroxyacyl-[acyl-carrier-protein] dehydratase: fabZ.
  (2E)-Octadecenoyl-[acp] <=> Octadecanoyl-[acyl-carrier protein]. (2E)-Octadecenoyl-[acp] + NADH + H+ <=> Octadecanoyl-[acyl-carrier protein] + NAD+ (R07765, EC 1.3.1.9). Catalysed by enoyl-[acyl-carrier protein] reductase I: fabI.
  CoA <=> Acyl-carrier protein. CoA + Apo-[acyl-carrier protein] <=> Adenosine 3',5'-bisphosphate + Acyl-carrier protein (R01625, EC 2.7.8.7, 2.7.8.-). Catalysed by holo-[acyl-carrier protein] synthase: H3L96_09375; 4'-phosphopantetheinyl transferase: H3L96_11225.
  Propanoyl-CoA <=> Propanoyl phosphate. Propanoyl-CoA + Orthophosphate <=> Propanoyl phosphate + CoA (R00921, EC 2.3.1.8). Catalysed by phosphate acetyltransferase: pta.
  L-Glutamate <=> L-Glutamine. L-Glutamine + H2O <=> L-Glutamate + Ammonia (R00256, EC 6.3.5.5). Catalysed by carbamoyl-phosphate synthase large subunit: carB; carbamoyl-phosphate synthase small subunit: carA.
  L-Glutamate <=> D-Glutamate (R00260, EC 5.1.1.3). Catalysed by glutamate racemase: H3L96_00780.
  L-Glutamate <=> (S)-1-Pyrroline-5-carboxylate. (S)-1-Pyrroline-5-carboxylate + NAD+ + 2 H2O <=> L-Glutamate + NADH + H+ (R00707, EC 1.2.1.88). Catalysed by RHH-type transcriptional regulator, proline utilization regulon repressor / proline dehydrogenase / delta 1-pyrroline-5-carboxylate dehydrogenase: putA.
  (4R)-4-Hydroxy-2-oxoglutarate <=> L-erythro-4-Hydroxyglutamate. L-erythro-4-Hydroxyglutamate + 2-Oxoglutarate <=> (4R)-4-Hydroxy-2-oxoglutarate + L-Glutamate (R05052, EC 2.6.1.1). Catalysed by aspartate aminotransferase: H3L96_10395.
  L-erythro-4-Hydroxyglutamate <=> L-1-Pyrroline-3-hydroxy-5-carboxylate. L-1-Pyrroline-3-hydroxy-5-carboxylate + NAD+ + 2 H2O <=> L-erythro-4-Hydroxyglutamate + NADH + H+ (R04444, EC 1.2.1.88). Catalysed by RHH-type transcriptional regulator, proline utilization regulon repressor / proline dehydrogenase / delta 1-pyrroline-5-carboxylate dehydrogenase: putA.
  L-erythro-4-Hydroxyglutamate <=> L-1-Pyrroline-3-hydroxy-5-carboxylate. L-1-Pyrroline-3-hydroxy-5-carboxylate + NADP+ + 2 H2O <=> L-erythro-4-Hydroxyglutamate + NADPH + H+ (R04445, EC 1.2.1.88). Catalysed by RHH-type transcriptional regulator, proline utilization regulon repressor / proline dehydrogenase / delta 1-pyrroline-5-carboxylate dehydrogenase: putA.
  L-erythro-4-Hydroxyglutamate <=> L-4-Hydroxyglutamate semialdehyde. L-erythro-4-Hydroxyglutamate + NADH + H+ <=> L-4-Hydroxyglutamate semialdehyde + NAD+ + H2O (R05051, EC 1.2.1.88). Catalysed by RHH-type transcriptional regulator, proline utilization regulon repressor / proline dehydrogenase / delta 1-pyrroline-5-carboxylate dehydrogenase: putA.
  Glycine <=> L-Threonine. L-Threonine <=> Glycine + Acetaldehyde (R00751, EC 4.1.2.48). Catalysed by threonine aldolase: H3L96_03125.
  Pyruvate <=> (S)-Lactate. (S)-Lactate + 2 Ferricytochrome c <=> Pyruvate + 2 Ferrocytochrome c + 2 H+ (R00196, EC 1.1.2.3). Catalysed by L-lactate dehydrogenase (cytochrome): H3L96_07690.
  Acetaldehyde <=> Acetate. Acetaldehyde + NAD+ + H2O <=> Acetate + NADH + H+ (R00710, EC 1.2.1.3). Catalysed by aldehyde dehydrogenase (NAD+): H3L96_06235.
  Pyruvate <=> Acetyl-CoA. Pyruvate + CoA + NAD+ <=> Acetyl-CoA + CO2 + NADH + H+ (R00209, EC 1.2.1.104). Catalysed by pyruvate dehydrogenase E1 component: aceE (H3L96_09705); dihydrolipoyl dehydrogenase: H3L96_05790, lpdA; pyruvate dehydrogenase E2 component (dihydrolipoyllysine-residue acetyltransferase): aceF (H3L96_09710).
  Pyruvate <=> (S)-Lactate. (S)-Lactate + NAD+ <=> Pyruvate + NADH + H+ (R00703, EC 1.1.1.27). Catalysed by L-lactate dehydrogenase: H3L96_02525.
  Pyruvate <=> (R)-Lactate. (R)-Lactate + NAD+ <=> Pyruvate + NADH + H+ (R00704, EC 1.1.1.28). Catalysed by D-lactate dehydrogenase (quinone): dld (H3L96_00455).
  L-Cysteate <=> 3-Sulfopyruvate. L-Cysteate + 2-Oxoglutarate <=> 3-Sulfopyruvate + L-Glutamate (R02433, EC 2.6.1.1). Catalysed by aspartate aminotransferase: H3L96_10395.
  D-Alanine <=> D-Alanyl-D-alanine. ATP + 2 D-Alanine <=> ADP + Orthophosphate + D-Alanyl-D-alanine (R01150, EC 6.3.2.4). Catalysed by D-alanine-D-alanine ligase: H3L96_05120.
  L-Cysteine <=> D-Cysteine (R00903, EC 5.1.1.10). Catalysed by amino-acid racemase: H3L96_05730.
  3-Sulfinylpyruvate <=> 3-Sulfino-L-alanine. 3-Sulfino-L-alanine + 2-Oxoglutarate <=> 3-Sulfinylpyruvate + L-Glutamate (R02619, EC 2.6.1.1). Catalysed by aspartate aminotransferase: H3L96_10395.
  L-Cysteine + [Enzyme]-cysteine <=> [Enzyme]-S-sulfanylcysteine. [Enzyme]-cysteine + L-Cysteine <=> [Enzyme]-S-sulfanylcysteine + L-Alanine (R07460, EC 2.8.1.7). Catalysed by cysteine desulfurase: iscS (H3L96_07700).
  Pyruvate <=> (R)-Lactate. (R)-Lactate + Quinone <=> Pyruvate + Hydroquinone (R11591, EC 1.1.5.12). Catalysed by D-lactate dehydrogenase (quinone): dld.
  Mercaptopyruvate <=> L-Cysteine. L-Cysteine + 2-Oxoglutarate <=> Mercaptopyruvate + Glutamate (R00896, EC 2.6.1.1). Catalysed by aspartate aminotransferase: H3L96_10395.
  Phosphoenolpyruvate <=> Pyruvate. Nucleoside triphosphate + Pyruvate <=> NDP + Phosphoenolpyruvate (R02320, EC 2.7.1.40). Catalysed by pyruvate kinase: pyk.
  Oxaloacetate <=> L-Aspartate. L-Aspartate + H2O + Oxygen <=> Oxaloacetate + Ammonia + Hydrogen peroxide (R00357, EC 1.4.3.16). Catalysed by L-aspartate oxidase: nadB.
  Glyoxylate <=> Glycolate. Glycolate + NAD+ <=> Glyoxylate + NADH + H+ (R00717, EC 1.1.1.29). Catalysed by glycerate dehydrogenase: H3L96_04875.
  2-Oxoglutarate <=> Succinyl-CoA. 2-Oxoglutarate + CoA + NAD+ <=> Succinyl-CoA + CO2 + NADH + H+ (R08549, EC 1.2.1.105). Catalysed by 2-oxoglutarate dehydrogenase E1 component: H3L96_10825; dihydrolipoyl dehydrogenase: H3L96_05790, lpdA; 2-oxoglutarate dehydrogenase E2 component (dihydrolipoamide succinyltransferase): odhB.
  L-Glutamine <=> D-Glutamine (R00579, EC 5.1.1.10). Catalysed by amino-acid racemase: H3L96_05730.
  5'-S-Methyl-5'-thioinosine <=> S-Methyl-5-thio-D-ribose 1-phosphate. 5'-S-Methyl-5'-thioinosine + Orthophosphate <=> Hypoxanthine + S-Methyl-5-thio-D-ribose 1-phosphate (R09668, EC 2.4.2.44). Catalysed by 5'-methylthioinosine phosphorylase: H3L96_00890.
  2-Hydroxy-6-oxoocta-2,4,7-trienoate <=> 3-Vinylcatechol. 3-Vinylcatechol + Oxygen <=> 2-Hydroxy-6-oxoocta-2,4,7-trienoate (R05404, EC 1.13.11.2). Catalysed by catechol 2,3-dioxygenase: H3L96_04755.
  (S)-3-Hydroxyisobutyrate <=> (S)-Methylmalonate semialdehyde. (S)-3-Hydroxyisobutyrate + NAD+ <=> (S)-Methylmalonate semialdehyde + NADH + H+ (R05066, EC 1.1.1.31). Catalysed by 3-hydroxyisobutyrate dehydrogenase: mmsB (H3L96_02160).
  (S)-Methylmalonate semialdehyde <=> Propanoyl-CoA. (S)-Methylmalonate semialdehyde + CoA + NAD+ <=> Propanoyl-CoA + CO2 + NADH + H+ (R00935, EC 1.2.1.27). Catalysed by malonate-semialdehyde dehydrogenase (acetylating) / methylmalonate-semialdehyde dehydrogenase: H3L96_02165.
  (S)-Methylmalonate semialdehyde <=> Methylmalonate. (S)-Methylmalonate semialdehyde + NAD+ + H2O <=> Methylmalonate + NADH + H+ (R03869, EC 1.2.1.3). Catalysed by aldehyde dehydrogenase (NAD+): H3L96_06235.
  D-Phenylalanine <=> Phenylpyruvate. D-Phenylalanine + H2O + Quinone <=> Phenylpyruvate + Ammonia + Hydroquinone (R01374, EC 1.4.5.1). Catalysed by D-amino-acid dehydrogenase: H3L96_05920.
  Phenylpyruvate <=> 2-Hydroxyphenylacetate. Phenylpyruvate + Oxygen <=> 2-Hydroxyphenylacetate + CO2 (R01372, EC 1.13.11.27). Catalysed by 4-hydroxyphenylpyruvate dioxygenase: hppD.
  4-Hydroxyphenylacetate <=> 3,4-Dihydroxyphenylacetate. 4-Hydroxyphenylacetate + Oxygen + NADH + H+ <=> 3,4-Dihydroxyphenylacetate + NAD+ + H2O (R02698, EC 1.14.14.9). Catalysed by flavin reductase (NADH): hpaC.
  GTP <=> Guanosine 3'-diphosphate 5'-triphosphate. ATP + GTP <=> AMP + Guanosine 3'-diphosphate 5'-triphosphate (R00429, EC 2.7.6.5). Catalysed by GTP pyrophosphokinase: H3L96_06155; GTP diphosphokinase / guanosine-3',5'-bis(diphosphate) 3'-diphosphatase: H3L96_07395.
  Guanosine 3'-diphosphate 5'-triphosphate <=> Guanosine 3',5'-bis(diphosphate). Guanosine 3'-diphosphate 5'-triphosphate + H2O <=> Guanosine 3',5'-bis(diphosphate) + Orthophosphate (R03409, EC 3.6.1.11, 3.6.1.40). Catalysed by exopolyphosphatase / guanosine-5'-triphosphate,3'-diphosphate pyrophosphatase: ppx (H3L96_08320).
  Guanosine 3',5'-bis(diphosphate) <=> GDP. Guanosine 3',5'-bis(diphosphate) + H2O <=> GDP + Diphosphate (R00336, EC 3.1.7.2). Catalysed by GTP diphosphokinase / guanosine-3',5'-bis(diphosphate) 3'-diphosphatase: H3L96_07395.
  GDP <=> GTP. GTP + Pyruvate <=> GDP + Phosphoenolpyruvate (R00430, EC 2.7.1.40). Catalysed by pyruvate kinase: pyk.
  Guanine <=> GMP. GMP + Diphosphate <=> Guanine + 5-Phospho-alpha-D-ribose 1-diphosphate (R01229, EC 2.4.2.8). Catalysed by hypoxanthine phosphoribosyltransferase: H3L96_01105.
  Xanthine <=> Xanthosine 5'-phosphate. Xanthosine 5'-phosphate + Diphosphate <=> Xanthine + 5-Phospho-alpha-D-ribose 1-diphosphate (R02142, EC 2.4.2.8). Catalysed by hypoxanthine phosphoribosyltransferase: H3L96_01105.
  Xanthosine 5'-phosphate <=> Xanthosine. Xanthosine 5'-phosphate + H2O <=> Xanthosine + Orthophosphate (R02719, EC 3.1.3.5). Catalysed by 5'/3'-nucleotidase: surE.
  dGTP <=> dGMP. dGTP + H2O <=> dGMP + Diphosphate (R01855, EC 3.6.1.-). Catalysed by XTP/dITP diphosphohydrolase: rdgB (H3L96_09140).
  dGTP <=> Deoxyguanosine. dGTP + H2O <=> Deoxyguanosine + Triphosphate (R01856, EC 3.1.5.1). Catalysed by dGTPase: H3L96_09845.
  Deoxyguanosine <=> dGMP. dGMP + H2O <=> Deoxyguanosine + Orthophosphate (R01968, EC 3.1.3.5). Catalysed by 5'/3'-nucleotidase: surE.
  Dihydrofolate <=> Folate. Dihydrofolate + NAD+ <=> Folate + NADH + H+ (R02235, EC 1.5.1.3). Catalysed by dihydrofolate reductase: H3L96_08200.
  Folate <=> Tetrahydrofolate. Tetrahydrofolate + 2 NAD+ <=> Folate + 2 NADH + 2 H+ (R00937, EC 1.5.1.3). Catalysed by dihydrofolate reductase: H3L96_08200.
  Folinic acid <=> 5,10-Methenyltetrahydrofolate. ATP + Folinic acid + H+ <=> ADP + Orthophosphate + 5,10-Methenyltetrahydrofolate (R02301, EC 6.3.3.2). Catalysed by 5-formyltetrahydrofolate cyclo-ligase: H3L96_02545.
  Tetrahydrofolate <=> 10-Formyltetrahydrofolate. L-Methionyl-tRNA + 10-Formyltetrahydrofolate <=> Tetrahydrofolate + N-Formylmethionyl-tRNA (R03940, EC 2.1.2.9). Catalysed by methionyl-tRNA formyltransferase: H3L96_01530.
  Tetrahydrofolate <=> 5,10-Methenyltetrahydrofolate. 5'-Phosphoribosylglycinamide + 5,10-Methenyltetrahydrofolate + H2O <=> 5'-Phosphoribosyl-N-formylglycinamide + Tetrahydrofolate (R04326, EC 2.1.2.2). Catalysed by phosphoribosylglycinamide formyltransferase 1: H3L96_07300.
  Folate <=> Tetrahydrofolate. Tetrahydrofolate + 2 NADP+ <=> Folate + 2 NADPH + 2 H+ (R00940, EC 1.5.1.3). Catalysed by dihydrofolate reductase: H3L96_08200.
  Dihydrofolate <=> Folate. Dihydrofolate + NADP+ <=> Folate + NADPH + H+ (R02236, EC 1.5.1.3). Catalysed by dihydrofolate reductase: H3L96_08200.
  L-Methionine <=> Methanethiol. O-Acetyl-L-homoserine + Methanethiol <=> L-Methionine + Acetate (R00651, EC 2.5.1.49). Catalysed by O-acetylhomoserine (thiol)-lyase: H3L96_04120.
  P1,P4-Bis(5'-adenosyl)tetraphosphate <=> ADP. P1,P4-Bis(5'-adenosyl)tetraphosphate + H2O <=> 2 ADP (R00125, EC 3.6.1.41). Catalysed by bis(5'-nucleosyl)-tetraphosphatase (symmetrical): H3L96_07970.
  Adenosine <=> Adenine. Adenosine + Orthophosphate <=> Adenine + alpha-D-Ribose 1-phosphate (R01561, EC 2.4.2.1). Catalysed by purine-nucleoside/S-methyl-5'-thioadenosine phosphorylase / adenosine deaminase: pgeF.
  AMP <=> Adenine. AMP + Diphosphate <=> Adenine + 5-Phospho-alpha-D-ribose 1-diphosphate (R00190, EC 2.4.2.7). Catalysed by adenine phosphoribosyltransferase: H3L96_07410.
  dATP <=> dADP. dATP + Pyruvate <=> dADP + Phosphoenolpyruvate (R01138, EC 2.7.1.40). Catalysed by pyruvate kinase: pyk.
  dADP <=> dAMP. ATP + dAMP <=> ADP + dADP (R01547, EC 2.7.4.3). Catalysed by adenylate kinase: adk.
  dAMP <=> Deoxyadenosine. dAMP + H2O <=> Deoxyadenosine + Orthophosphate (R02088, EC 3.1.3.5). Catalysed by 5'/3'-nucleotidase: surE.
  L-Methionine <=> L-Methionine S-oxide. L-Methionine + Thioredoxin disulfide + H2O <=> L-Methionine S-oxide + Thioredoxin (R02025, EC 1.8.4.14). Catalysed by L-methionine (R)-S-oxide reductase: H3L96_00675.
  1-(5'-Phosphoribosyl)-5-amino-4-imidazolecarboxamide <=> 5-Amino-4-imidazolecarboxyamide. 1-(5'-Phosphoribosyl)-5-amino-4-imidazolecarboxamide + Diphosphate <=> 5-Amino-4-imidazolecarboxyamide + 5-Phospho-alpha-D-ribose 1-diphosphate (R04378, EC 2.4.2.7). Catalysed by adenine phosphoribosyltransferase: H3L96_07410.
  IMP <=> Hypoxanthine. IMP + Diphosphate <=> Hypoxanthine + 5-Phospho-alpha-D-ribose 1-diphosphate (R01132, EC 2.4.2.8). Catalysed by hypoxanthine phosphoribosyltransferase: H3L96_01105.
  Dimethylallyl diphosphate <=> tRNA containing 6-isopentenyladenosine. Dimethylallyl diphosphate + tRNA adenine <=> Diphosphate + tRNA containing 6-isopentenyladenosine (R01122, EC 2.5.1.75). Catalysed by tRNA dimethylallyltransferase: miaA (H3L96_09725).
  3-Methyl-2-oxobutanoic acid <=> L-Valine. L-Valine + Pyruvate <=> 3-Methyl-2-oxobutanoic acid + L-Alanine (R01215, EC 2.6.1.66). Catalysed by valine--pyruvate aminotransferase: H3L96_08015; alanine-synthesizing transaminase: H3L96_05470.
  D-Fructose 1-phosphate <=> Glycerone phosphate. D-Fructose 1-phosphate <=> Glycerone phosphate + D-Glyceraldehyde (R02568, EC 4.1.2.13). Catalysed by fructose-bisphosphate aldolase, class II: H3L96_02085.
  D-Mannose <=> D-Mannose 6-phosphate. Protein N(pi)-phospho-L-histidine + D-Mannose <=> Protein histidine + D-Mannose 6-phosphate (R02630, EC 2.7.1.191). Catalysed by mannose PTS system EIIA component: H3L96_01110.
  beta-D-Glucose <=> beta-D-Glucose 6-phosphate. ATP + beta-D-Glucose <=> ADP + beta-D-Glucose 6-phosphate (R01600, EC 2.7.1.2). Catalysed by glucokinase: H3L96_05830.
  CTP <=> CMP. CTP + H2O <=> CMP + Diphosphate (R00515, EC 3.6.1.-). Catalysed by nucleoside triphosphate pyrophosphatase: maf (H3L96_00330).
  CMP <=> Cytidine. CMP + H2O <=> Cytidine + Orthophosphate (R00511, EC 3.1.3.5). Catalysed by 5'/3'-nucleotidase: surE.
  CDP <=> CMP. ATP + CMP <=> ADP + CDP (R00512, EC 2.7.4.25). Catalysed by CMP/dCMP kinase: H3L96_11780.
  dCTP <=> dUTP. dCTP + H2O <=> dUTP + Ammonia (R02325, EC 3.5.4.13). Catalysed by dCTP deaminase: H3L96_08675.
  dUDP <=> dUMP. ATP + dUMP <=> ADP + dUDP (R02098, EC 2.7.4.9). Catalysed by dTMP kinase: H3L96_01980.
  L-Serine <=> D-Serine (R00589, EC 5.1.1.10). Catalysed by amino-acid racemase: H3L96_05730.
  L-Serine <=> 5,10-Methylenetetrahydromethanopterin. L-Serine + 5,6,7,8-Tetrahydromethanopterin <=> 5,10-Methylenetetrahydromethanopterin + Glycine + H2O (R09099, EC 2.1.2.1). Catalysed by glycine hydroxymethyltransferase: H3L96_10095.
  N-Acetyl-D-glucosamine <=> N-Acetyl-alpha-D-glucosamine 1-phosphate. N-Acetyl-D-glucosamine + ATP <=> N-Acetyl-alpha-D-glucosamine 1-phosphate + ADP (R08968, EC 2.7.1.162, 2.7.1.-). Catalysed by N-acetylmuramate 1-kinase: H3L96_03725.
  Chitobiose <=> N-Acetyl-D-glucosamine. Chitobiose + H2O <=> 2 N-Acetyl-D-glucosamine (R00022, EC 3.2.1.52). Catalysed by beta-N-acetylhexosaminidase: nagZ (H3L96_11330); hexosaminidase: H3L96_05175, H3L96_10245.
  Uroporphyrinogen I <=> Coproporphyrinogen I. Uroporphyrinogen I <=> Coproporphyrinogen I + 4 CO2 (R04972, EC 4.1.1.37). Catalysed by uroporphyrinogen decarboxylase: H3L96_11885.
  Hydroxyproline <=> L-1-Pyrroline-3-hydroxy-5-carboxylate. Hydroxyproline + NAD+ <=> L-1-Pyrroline-3-hydroxy-5-carboxylate + NADH + H+ (R03291, EC 1.5.1.2). Catalysed by pyrroline-5-carboxylate reductase: H3L96_02960.
  Hydroxyproline <=> L-1-Pyrroline-3-hydroxy-5-carboxylate. Hydroxyproline + NADP+ <=> L-1-Pyrroline-3-hydroxy-5-carboxylate + NADPH + H+ (R03293, EC 1.5.1.2). Catalysed by pyrroline-5-carboxylate reductase: H3L96_02960.
  alpha-D-Ribose 1-phosphate <=> D-Ribose 5-phosphate (R01057, EC 5.4.2.2). Catalysed by phosphomannomutase / phosphoglucomutase: H3L96_00175.
  UMP <=> UTP. UTP + H2O <=> UMP + Diphosphate (R00662, EC 3.6.1.-). Catalysed by nucleoside triphosphate pyrophosphatase: maf.
  UMP <=> Uridine. UMP + H2O <=> Uridine + Orthophosphate (R00963, EC 3.1.3.5). Catalysed by 5'/3'-nucleotidase: surE.
  UMP <=> Uracil. UMP + Diphosphate <=> Uracil + 5-Phospho-alpha-D-ribose 1-diphosphate (R00966, EC 2.4.2.9). Catalysed by uracil phosphoribosyltransferase: upp (H3L96_11580).
  Thiamin diphosphate <=> Thiamin monophosphate. Thiamin diphosphate + H2O <=> Thiamin monophosphate + Orthophosphate (R00615, EC 3.6.1.-). Catalysed by ribosome biogenesis GTPase / thiamine phosphate phosphatase: rsgA.
  Thiamin diphosphate <=> Thiamin triphosphate. Thiamin diphosphate + ADP <=> Thiamin triphosphate + AMP (R11319, EC 2.7.4.3). Catalysed by adenylate kinase: adk.
  Inositol 1-phosphate <=> myo-Inositol. Inositol 1-phosphate + H2O <=> myo-Inositol + Orthophosphate (R01185, EC 3.1.3.25). Catalysed by myo-inositol-1(or 4)-monophosphatase: H3L96_00885, H3L96_02055.
  Menaquinone <=> Menaquinol. Menaquinone + H+ + NADH <=> Menaquinol + NAD+ (R02964, EC 1.6.5.2). Catalysed by NAD(P)H dehydrogenase (quinone): wrbA (H3L96_11420).
  2-Polyprenyl-6-methoxyphenol <=> 2-Polyprenyl-6-methoxy-1,4-benzoquinone. 2-Polyprenyl-6-methoxyphenol + Oxygen <=> 2-Polyprenyl-6-methoxy-1,4-benzoquinone + H2O (R08773, EC 1.14.13.-). Catalysed by 2-octaprenyl-6-methoxyphenol hydroxylase: H3L96_10640.
  2-Polyprenyl-6-methoxy-1,4-benzoquinone <=> 2-Polyprenyl-3-methyl-6-methoxy-1,4-benzoquinone. 2-Polyprenyl-6-methoxy-1,4-benzoquinone + S-Adenosyl-L-methionine <=> 2-Polyprenyl-3-methyl-6-methoxy-1,4-benzoquinone + S-Adenosyl-L-homocysteine (R08774). Catalysed by demethylmenaquinone methyltransferase / 2-methoxy-6-polyprenyl-1,4-benzoquinol methylase: ubiE.
  Links Ubiquinol and Ubiquinone. 2 Ubiquinol + Oxygen + 4 H+ <=> 2 Ubiquinone + 2 H2O + 4 H+ (R11325, EC 7.1.1.7). Catalysed by cytochrome bd ubiquinol oxidase subunit I: H3L96_01815; cytochrome bd ubiquinol oxidase subunit II: cydB (H3L96_01820).
  meso-2,6-Diaminoheptanedioate <=> UDP-N-acetylmuramoyl-L-alanyl-gamma-D-glutamyl-meso-2,6-diaminopimelate. ATP + UDP-N-acetylmuramoyl-L-alanyl-D-glutamate + meso-2,6-Diaminoheptanedioate <=> ADP + Orthophosphate + UDP-N-acetylmuramoyl-L-alanyl-gamma-D-glutamyl-meso-2,6-diaminopimelate (R02788, EC 6.3.2.13). Catalysed by UDP-N-acetylmuramoyl-L-alanyl-D-glutamate--2,6-diaminopimelate ligase: H3L96_03635.
  UDP-N-acetylmuramoyl-L-alanyl-gamma-D-glutamyl-meso-2,6-diaminopimelate <=> UDP-N-acetylmuramoyl-L-alanyl-D-glutamyl-6-carboxy-L-lysyl-D-alanyl-D-alanine. ATP + UDP-N-acetylmuramoyl-L-alanyl-gamma-D-glutamyl-meso-2,6-diaminopimelate + D-Alanyl-D-alanine <=> ADP + Orthophosphate + UDP-N-acetylmuramoyl-L-alanyl-D-glutamyl-6-carboxy-L-lysyl-D-alanyl-D-alanine (R04617, EC 6.3.2.10). Catalysed by UDP-N-acetylmuramoyl-tripeptide--D-alanyl-D-alanine ligase: H3L96_03655.
  UDP-N-acetylmuramoyl-L-alanyl-D-glutamyl-6-carboxy-L-lysyl-D-alanyl-D-alanine <=> Undecaprenyl-diphospho-N-acetylmuramoyl-L-alanyl-D-glutamyl-meso-2,6-diaminopimeloyl-D-alanyl-D-alanine. UDP-N-acetylmuramoyl-L-alanyl-D-glutamyl-6-carboxy-L-lysyl-D-alanyl-D-alanine + di-trans,poly-cis-Undecaprenyl phosphate <=> UMP + Undecaprenyl-diphospho-N-acetylmuramoyl-L-alanyl-D-glutamyl-meso-2,6-diaminopimeloyl-D-alanyl-D-alanine (R05630, EC 2.7.8.13). Catalysed by phospho-N-acetylmuramoyl-pentapeptide-transferase: H3L96_03680.
  Undecaprenyl-diphospho-N-acetylmuramoyl-L-alanyl-D-glutamyl-meso-2,6-diaminopimeloyl-D-alanyl-D-alanine <=> Undecaprenyl-diphospho-N-acetylmuramoyl-(N-acetylglucosamine)-L-alanyl-D-glutamyl-meso-2,6-diaminopimeloyl-D-alanyl-D-alanine. Undecaprenyl-diphospho-N-acetylmuramoyl-L-alanyl-D-glutamyl-meso-2,6-diaminopimeloyl-D-alanyl-D-alanine + UDP-N-acetyl-alpha-D-glucosamine <=> Undecaprenyl-diphospho-N-acetylmuramoyl-(N-acetylglucosamine)-L-alanyl-D-glutamyl-meso-2,6-diaminopimeloyl-D-alanyl-D-alanine + UDP (R05032, EC 2.4.1.227). Catalysed by UDP-N-acetylglucosamine--N-acetylmuramyl-(pentapeptide) pyrophosphoryl-undecaprenol N-acetylglucosamine transferase: murG (H3L96_03710).
  D-Glucuronolactone <=> D-Glucarate. D-Glucuronolactone + NAD+ + 2 H2O <=> D-Glucarate + NADH + H+ (R02957, EC 1.2.1.3). Catalysed by aldehyde dehydrogenase (NAD+): H3L96_06235.
  O-Succinyl-L-homoserine <=> L-Homocysteine. O-Succinyl-L-homoserine + Hydrogen sulfide <=> L-Homocysteine + Succinate (R01288, EC 2.5.1.-). Catalysed by O-succinylhomoserine sulfhydrylase: metZ (H3L96_07570).
  Indole-3-acetaldehyde <=> Indole-3-acetate. Indole-3-acetaldehyde + NAD+ + H2O <=> Indole-3-acetate + NADH + H+ (R02678, EC 1.2.1.3). Catalysed by aldehyde dehydrogenase (NAD+): H3L96_06235.
  3-Hydroxyanthranilate <=> Cinnavalininate. 2 3-Hydroxyanthranilate + 4 Oxygen <=> Cinnavalininate + 2 Superoxide + 2 Hydrogen peroxide + 2 H+ (R02670, EC 1.11.1.6). Catalysed by catalase: H3L96_05855.
  Nicotinate D-ribonucleotide <=> Nicotinate. Nicotinate D-ribonucleotide + Diphosphate + ADP + Orthophosphate <=> Nicotinate + 5-Phospho-alpha-D-ribose 1-diphosphate + ATP + H2O + H+ (R01724, EC 6.3.4.21). Catalysed by nicotinate phosphoribosyltransferase: pncB (H3L96_11945).
  Nicotinate <=> Nicotinamide. Nicotinamide + H2O <=> Nicotinate + Ammonia (R01268, EC 3.5.1.19). Catalysed by nicotinamidase/pyrazinamidase: H3L96_03105, H3L96_06065.
  Nicotinate D-ribonucleotide <=> Nicotinate D-ribonucleoside. Nicotinate D-ribonucleotide + H2O <=> Nicotinate D-ribonucleoside + Orthophosphate (R03346, EC 3.1.3.5). Catalysed by 5'/3'-nucleotidase: surE.
  NAD+ <=> NADP+. ATP + NAD+ <=> ADP + NADP+ (R00104, EC 2.7.1.23). Catalysed by NAD+ kinase: H3L96_07980.
  NAD+ <=> Nicotinamide. NAD+ + Histone N6-acetyl-L-lysine + H2O <=> Nicotinamide + Histone-L-lysine + O-Acetyl-ADP-ribose + H+ (R10633, EC 2.3.1.286). Catalysed by NAD-dependent protein deacetylase/lipoamidase: H3L96_06215.
  NAD+ <=> Nicotinamide. NAD+ + Protein N6-acetyl-L-lysine + H2O <=> Nicotinamide + Protein lysine + O-Acetyl-ADP-ribose + H+ (R10634, EC 2.3.1.286). Catalysed by NAD-dependent protein deacetylase/lipoamidase: H3L96_06215.
  NAD+ <=> NADP+. NADPH + NAD+ + H+ <=> NADP+ + NADH + H+ (R13176, EC 7.1.1.1). Catalysed by proton-translocating NAD(P)+ transhydrogenase subunit alpha: H3L96_05695; proton-translocating NAD(P)+ transhydrogenase subunit beta: pntB (H3L96_05700).
  dGDP <=> dGTP. dGTP + Pyruvate <=> dGDP + Phosphoenolpyruvate (R01858, EC 2.7.1.40). Catalysed by pyruvate kinase: pyk.
  dGDP <=> dGMP. ATP + dGMP <=> ADP + dGDP (R02090, EC 2.7.4.8). Catalysed by guanylate kinase: gmk.
  dCDP <=> dCMP. ATP + dCMP <=> ADP + dCDP (R01665, EC 2.7.4.25). Catalysed by CMP/dCMP kinase: H3L96_11780.
  L-Alanine <=> D-Alanine (R00401, EC 5.1.1.1). Catalysed by alanine racemase: alr (H3L96_09605).
  2,3-Dihydroxytoluene <=> 2-Hydroxy-6-keto-2,4-heptadienoate. 2,3-Dihydroxytoluene + Oxygen <=> 2-Hydroxy-6-keto-2,4-heptadienoate (R04089, EC 1.13.11.2). Catalysed by catechol 2,3-dioxygenase: H3L96_04755.
